272947.5 (emmamglass/PATHGENN): Cysteine and methionine metabolism
Organism: Rickettsia prowazekii str. Madrid E
7 reactions and 6 genes.
The model file names no subsystems; reactions are grouped by the subsystem or pathway that their identifiers have in BiGG, VMH, KEGG or MetaCyc, so a group may be only a fragment of its pathway.
Gene identifiers with a prefix, such as rpr:RP376, appear to be sequence matches in KEGG and can belong to other species.

- (2R)-3-Sulfolactate + NAD ⇌ 3-Sulfopyruvate + NADH + H+ in the cytosol. (R)-2-hydroxyacid:NAD+ oxidoreductase (EC 1.1.1.272, 1.1.1.337), encoded by rpr:RP376.
- L-Cysteate + 2-Oxoglutarate ⇌ L-Glutamate + 3-Sulfopyruvate in the cytosol. L-Cysteate:2-oxoglutarate aminotransferase (EC 2.6.1.1), encoded by rpr:RP091.
- 3-Sulfinoalanine + 2-Oxoglutarate ⇌ 3-Sulfinopyruvate + L-Glutamate in the cytosol. 3-Sulfino-L-Alanine:2-Oxoglutarate Aminotransferase (EC 2.6.1.1), encoded by rpr:RP091.
- Mercaptopyruvate + L-Glutamate ⇌ 2-Oxoglutarate + L-Cysteine in the cytosol. CGT (EC 2.6.1.1, 2.6.1.3), encoded by rpr:RP091.
- Homocysteine + 5-Methyltetrahydrofolate ⇌ L-Methionine + Tetrahydrofolate in the cytosol. 5-Methyltetrahydrofolate:L-homocysteine S-methyltransferase (EC 2.1.1.13), encoded by daa:AKL17_2636.
- L-Methionine + H2O + ATP → PPi + S-Adenosyl-L-methionine + Phosphate + H+ in the cytosol. Methionine Adenosyltransferase (EC 2.5.1.6), encoded by rpn:H374_2690 or rpo:MA1_03760.
- DNA cytosine + S-Adenosyl-L-methionine ⇌ DNA 5-methylcytosine + S-Adenosyl-homocysteine + H+ in the cytosol. DNA (cytosine-5-)-methyltransferase (EC 2.1.1.37), encoded by ank:AnaeK_3948.